Cardiolipin Biosynthesis CL(14:0/14:0/17:0/18:0) (SMP0273279)

Organism: Mus musculus
Category: Metabolite Pathway / Metabolic

Description:
Cardiolipin (CL) is an important component of the inner mitochondrial membrane where it constitutes about 20% of the total lipid composition. It is essential for the optimal function of numerous enzymes that are involved in mitochondrial energy metabolism (Wikipedia). Cardiolipin biosynthesis occurs mainly in the mitochondria, but there also exists an alternative synthesis route for CDP-diacylglycerol that takes place in the endoplasmic reticulum. This second route may supplement this pathway. All membrane-localized enzymes are coloured dark green in the image. First, dihydroxyacetone phosphate (or glycerone phosphate) from glycolysis is used by the cytosolic enzyme glycerol-3-phosphate dehydrogenase [NAD(+)] to synthesize sn-glycerol 3-phosphate. Second, the mitochondrial outer membrane enzyme glycerol-3-phosphate acyltransferase esterifies an acyl-group to the sn-1 position of sn-glycerol 3-phosphate to form 1-acyl-sn-glycerol 3-phosphate (lysophosphatidic acid or LPA). Third, the enzyme 1-acyl-sn-glycerol-3-phosphate acyltransferase converts LPA into phosphatidic acid (PA or 1,2-diacyl-sn-glycerol 3-phosphate) by esterifying an acyl-group to the sn-2 position of the glycerol backbone. PA is then transferred to the inner mitochondrial membrane to continue cardiolipin synthesis. Fourth, magnesium-dependent phosphatidate cytidylyltransferase catalyzes the conversion of PA into CDP-diacylglycerol. Fifth, CDP-diacylglycerol--glycerol-3-phosphate 3-phosphatidyltransferase synthesizes phosphatidylglycerophosphate (PGP). Sixth, phosphatidylglycerophosphatase and protein-tyrosine phosphatase dephosphorylates PGP to form phosphatidylglycerol (PG). Last, cardiolipin synthase catalyzes the synthesis of cardiolipin by transferring a phosphatidyl group from a second CDP-diacylglycerol to PG. It requires a divalent metal cation cofactor.

References:
PMID 3027100, PMID 3755721, PMID 3015943, PMID 1721057, PMID 16682971, PMID 16141072